Streptomycin biosynthesis in Lactiplantibacillus plantarum WCFS1
Subsystem of Lactobacillus_SEED_model (zimmmermann-kogadeeva-group/GEMsembler), a genome-scale metabolic model of Lactiplantibacillus plantarum WCFS1. It holds 8 reactions and 9 genes.
The model file names no subsystems; reactions are grouped by the subsystem or pathway that their identifiers have in BiGG, VMH, KEGG or MetaCyc, so a group may be only a fragment of its pathway.

1. dTTP:alpha-D-glucose-1-phosphate thymidylyltransferase (rxn01675_c0), EC 2.7.7.24
   Glucose-1-phosphate + TTP <-> PPi + dTDPglucose  (cytosol_0)
   Genes: lp_1186

2. dTDPglucose 4,6-hydro-lyase (rxn01997_c0), EC 4.2.1.46
   dTDPglucose -> H2O + dTDP-4-oxo-6-deoxy-D-glucose  (cytosol_0)
   Genes: lp_1189

3. dTDP-4-dehydro-6-deoxy-D-glucose 3,5-epimerase (rxn02000_c0), EC 5.1.3.13
   dTDP-4-oxo-6-deoxy-D-glucose <-> dTDP-4-oxo-L-rhamnose  (cytosol_0)
   Genes: lp_1188

4. dTDP-6-deoxy-L-mannose:NADP+ 4-oxidoreductase (rxn02003_c0), EC 1.1.1.133
   NADP + dTDP-rhamnose <-> NADPH + H+ + dTDP-4-oxo-L-rhamnose  (cytosol_0)
   Genes: lp_1190 or lp_1190

5. 1D myo Inositol 3 phosphate phosphohydrolase (rxn00883_c0), EC 3.1.3.25
   H2O + Inositol 3-phosphate -> Phosphate + L-Inositol  (cytosol_0)
   Genes: lp_2147

6. myo-Inositol:NAD+ 2-oxidoreductase (rxn00879_c0), EC 1.1.1.18
   NAD + L-Inositol <-> NADH + H+ + 2-Inosose  (cytosol_0)
   Genes: lp_3605

7. ATP:streptomycin 6-phosphotransferase (rxn01593_c0), EC 2.7.1.72
   ATP + Streptomycin <-> ADP + Streptomycin 6-phosphate  (cytosol_0)
   Genes: lp_1329 or lp_1011

8. ATP:D-glucose 6-phosphotransferase (rxn00216_c0), EC 2.7.1.1, 2.7.1.2
   ATP + D-Glucose <-> ADP + H+ + D-glucose-6-phosphate  (cytosol_0)
   Genes: lp_1573

Genes: lp_1188, lp_1189, lp_3605, lp_1186, lp_2147, lp_1329, lp_1011, lp_1573, lp_1190